filtered-Reactions.tbl (DriesClose/Validation-PaRMMoSaHN): heterolactic fermentation
Organism: an organism or community that the file does not name
48 reactions and 21 genes.

1. ATP:D-glucose 6-phosphotransferase (rxn00216_c0), EC 2.7.1.1, 2.7.1.2
   D-Glucose + ATP -> H+ + ADP + D-glucose-6-phosphate  (cytosol)
   Genes: NOEMGP_13210
   KEGG R00299; MetaNetX MNXR100612

2. D-glucose-6-phosphate aldose-ketose-isomerase (rxn00558_c0), EC 5.3.1.9
   D-glucose-6-phosphate <-> D-fructose-6-phosphate  (cytosol)
   Genes: NOEMGP_13320
   KEGG R00771; MetaNetX MNXR106678

3. beta-D-Glucose 6-phosphate ketol-isomerase (rxn02380_c0), EC 5.3.1.9
   beta-D-Glucose 6-phosphate <-> D-fructose-6-phosphate  (cytosol)
   Genes: NOEMGP_13320

4. alpha-D-Glucose 6-phosphate ketol-isomerase (rxn01977_c0), EC 5.3.1.9
   D-glucose-6-phosphate <-> beta-D-Glucose 6-phosphate  (cytosol)
   Genes: NOEMGP_13320

5. 2-phospho-D-glycerate hydro-lyase (phosphoenolpyruvate-forming) (rxn00459_c0), EC 4.2.1.11
   2-Phospho-D-glycerate <-> H2O + Phosphoenolpyruvate  (cytosol)
   Genes: NOEMGP_00515
   KEGG R00658; MetaNetX MNXR97932

6. ATP:pyruvate 2-O-phosphotransferase (rxn00148_c0), EC 2.7.1.40
   H+ + ADP + Phosphoenolpyruvate -> Pyruvate + ATP  (cytosol)
   Genes: NOEMGP_21165
   KEGG R00200; MetaNetX MNXR103371

7. (S)-Lactate:NAD+ oxidoreductase (rxn00499_c0), EC 1.1.1.27
   NAD + L-Lactate <-> Pyruvate + H+ + NADH  (cytosol)
   Genes: NOEMGP_18285
   KEGG R00703; MetaNetX MNXR101040

8. GTP:pyruvate 2-O-phosphotransferase (rxn00304_c0), EC 2.7.1.40
   H+ + Phosphoenolpyruvate + GDP -> Pyruvate + GTP  (cytosol)
   Genes: NOEMGP_21165
   KEGG R00430; MetaNetX MNXR100460

9. CTP:pyruvate 2-O-phosphotransferase (rxn00411_c0), EC 2.7.1.40
   H+ + Phosphoenolpyruvate + CDP -> Pyruvate + CTP  (cytosol)
   Genes: NOEMGP_21165
   KEGG R00572; MetaNetX MNXR103373

10. UTP:pyruvate 2-O-phosphotransferase (rxn00460_c0), EC 2.7.1.40
   H+ + UDP + Phosphoenolpyruvate -> Pyruvate + UTP  (cytosol)
   Genes: NOEMGP_21165
   KEGG R00659; MetaNetX MNXR103372

11. ITP:pyruvate 2-O-phosphotransferase (rxn00517_c0), EC 2.7.1.40
   H+ + Phosphoenolpyruvate + IDP -> Pyruvate + ITP  (cytosol)
   Genes: NOEMGP_21165
   KEGG R00724; MetaNetX MNXR103374

12. dATP:pyruvate 2-O-phosphotransferase (rxn00840_c0), EC 2.7.1.40
   H+ + Phosphoenolpyruvate + dADP -> Pyruvate + dATP  (cytosol)
   Genes: NOEMGP_21165
   KEGG R01138; MetaNetX MNXR97145

13. dGTP:pyruvate 2-O-phosphotransferase (rxn01354_c0), EC 2.7.1.40
   H+ + Phosphoenolpyruvate + dGDP -> Pyruvate + dGTP  (cytosol)
   Genes: NOEMGP_21165
   KEGG R01858; MetaNetX MNXR95613

14. NTP:pyruvate O2-phosphotransferase (rxn01667_c0), EC 2.7.1.40
   H+ + Phosphoenolpyruvate + NDP -> Pyruvate + NTP  (cytosol)
   Genes: NOEMGP_21165
   KEGG R02320; MetaNetX MNXR107441

15. Ethanol:NAD+ oxidoreductase (rxn00543_c0), EC 1.1.1.1
   NAD + Ethanol <-> H+ + NADH + Acetaldehyde  (cytosol)
   Genes: NOEMGP_11310 or NOEMGP_12045 or NOEMGP_12995
   KEGG R00754; MetaNetX MNXR95725

16. acetaldehyde:NAD+ oxidoreductase (CoA-acetylating) (rxn00171_c0), EC 1.2.1.10
   NAD + CoA + Acetaldehyde <-> H+ + NADH + Acetyl-CoA  (cytosol)
   Genes: NOEMGP_11310 or NOEMGP_12045 or NOEMGP_12995
   KEGG R00228; MetaNetX MNXR95210

17. acetyl-CoA:phosphate acetyltransferase (rxn00173_c0), EC 2.3.1.8
   Phosphate + Acetyl-CoA <-> CoA + Acetylphosphate  (cytosol)
   Genes: NOEMGP_01585
   KEGG R00230; MetaNetX MNXR103319

18. ATP:D-fructose 6-phosphotransferase (rxn00547_c0), EC 2.7.1.4
   ATP + D-Fructose -> H+ + ADP + D-fructose-6-phosphate  (cytosol)
   Genes: NOEMGP_06225 or NOEMGP_15455
   KEGG R00760; MetaNetX MNXR106668

19. Glycerol:NAD+ oxidoreductase (rxn00763_c0), EC 1.1.1.1
   NAD + Glycerol <-> H+ + NADH + D-Glyceraldehyde  (cytosol)
   Genes: NOEMGP_01005 or NOEMGP_01010 or NOEMGP_06640 or NOEMGP_11310 or NOEMGP_12045 or NOEMGP_12995
   KEGG R01036; MetaNetX MNXR95709

20. D-Glyceraldehyde-3-phosphate:NAD+ oxidoreductase(phosphorylating) (rxn00781_c0), EC 1.2.1.12
   Phosphate + NAD + Glyceraldehyde3-phosphate <-> H+ + NADH + 1,3-Bisphospho-D-glycerate  (cytosol)
   Genes: NOEMGP_21550
   KEGG R01061; MetaNetX MNXR100040

21. ATP:3-phospho-D-glycerate 1-phosphotransferase (rxn01100_c0), EC 2.7.2.3
   ATP + 3-Phosphoglycerate <-> ADP + 1,3-Bisphospho-D-glycerate  (cytosol)
   Genes: NOEMGP_21555
   KEGG R01512; MetaNetX MNXR102538

22. butanal:NAD+ oxidoreductase (CoA-acylating) (rxn00869_c0), EC 1.2.1.57
   NAD + CoA + Butanal <-> H+ + NADH + Butyryl-CoA  (cytosol)
   Genes: NOEMGP_11310 or NOEMGP_12045 or NOEMGP_12995
   KEGG R01172; MetaNetX MNXR96320

23. 2,3-bisphospho-D-glycerate 2-phosphohydrolase (rxn01104_c0), EC 5.4.2.11, 3.1.3.13
   H2O + DPG -> 2 H+ + Phosphate + 3-Phosphoglycerate  (cytosol)
   Genes: NOEMGP_02000

24. 2-Phospho-D-glycerate 2,3-phosphomutase (rxn01106_c0), EC 5.4.2.12
   2-Phospho-D-glycerate <-> 3-Phosphoglycerate  (cytosol)
   Genes: NOEMGP_02000 or NOEMGP_21575
   KEGG R01518; MetaNetX MNXR102547

25. D-Ribulose-5-phosphate 3-epimerase (rxn01116_c0), EC 5.1.3.1
   D-Ribulose5-phosphate <-> D-Xylulose5-phosphate  (cytosol)
   Genes: NOEMGP_01975
   KEGG R01529; MetaNetX MNXR104083

26. ATP:beta-D-glucose 6-phosphotransferase (rxn01169_c0), EC 2.7.1.1, 2.7.1.2
   ATP + beta-D-Glucose -> H+ + ADP + beta-D-Glucose 6-phosphate  (cytosol)
   Genes: NOEMGP_13210
   KEGG R01600; MetaNetX MNXR107081

27. Retinol:NAD+ oxidoreductase (rxn01530_c0), EC 1.1.1.1
   NAD + Retinol <-> H+ + NADH + Retinal  (cytosol)
   Genes: NOEMGP_11310 or NOEMGP_12045 or NOEMGP_12995
   KEGG R02124; MetaNetX MNXR103439

28. Propane-1,3-diol:NAD+ 1-oxidoreductase (rxn01710_c0), EC 1.1.1.1
   H+ + NADH + Propanal <-> NAD + Optal  (cytosol)
   Genes: NOEMGP_11310 or NOEMGP_12045 or NOEMGP_12995 or NOEMGP_14250 or NOEMGP_14885
   KEGG R02377; MetaNetX MNXR95727

29. Phenylethylalcohol:NAD+ oxidoreductase (rxn01902_c0), EC 1.1.1.1
   NAD + 2-phenylethanol <-> H+ + NADH + alpha-Tolualdehyde  (cytosol)
   Genes: NOEMGP_11310 or NOEMGP_12045 or NOEMGP_12995
   KEGG R02611; MetaNetX MNXR95722

30. 3-Mercaptolactate:NAD+ oxidoreductase (rxn02228_c0), EC 1.1.1.27
   NAD + 3-Mercaptolactate <-> H+ + NADH + Mercaptopyruvate  (cytosol)
   Genes: NOEMGP_18285
   KEGG R03104; MetaNetX MNXR107949

31. 3-Phospho-D-erythronate hydro-lyase (rxn02936_c0), EC 4.2.1.11
   3-Phospho-D-erythronate <-> H2O + Phosphoenol-4-deoxy-3-tetrulosonate  (cytosol)
   Genes: NOEMGP_00515
   KEGG R04206; MetaNetX MNXR108733

32. 4-Hydroxyphenylethanol:NAD+ oxidoreductase (rxn02996_c0), EC 1.1.1.1
   NAD + Tyrosol <-> H+ + NADH + 4-Hydroxyphenylacetaldehyde  (cytosol)
   Genes: NOEMGP_11310 or NOEMGP_12045 or NOEMGP_12995
   KEGG R04304; MetaNetX MNXR108795

33. rxn03282 (rxn03282_c0), EC 1.1.1.1
   NAD + 5beta-Cholestane-3alpha,7alpha,26-triol <-> H+ + NADH + 3alpha,7alpha-Dihydroxy-5beta-cholestan-26-al  (cytosol)
   Genes: NOEMGP_11310 or NOEMGP_12045 or NOEMGP_12995
   KEGG R04805; MetaNetX MNXR109129

34. 3,4-Dihydroxyphenylethyleneglycol:NAD+ oxidoreductase (rxn03333_c0), EC 1.1.1.1
   NAD + 3,4-Dihydroxyphenylethyleneglycol <-> H+ + NADH + 3,4-Dihydroxymandelaldehyde  (cytosol)
   Genes: NOEMGP_11310 or NOEMGP_12045 or NOEMGP_12995
   KEGG R04880; MetaNetX MNXR94833

35. 3-Methylbutanol:NAD(P) oxidoreductase (rxn03955_c0), EC 1.1.1.1
   NAD + Isoamyl alcohol <-> H+ + NADH + 3-Methylbutanal  (cytosol)
   Genes: NOEMGP_11310 or NOEMGP_12045 or NOEMGP_12995
   MetaNetX MNXR95720

36. 1-hydroxymethylnaphthalene:NAD+ oxidoreductase (rxn04726_c0), EC 1.1.1.1
   NAD + 1-Naphthalenemethanol <-> H+ + NADH + 1-Naphthaldehyde  (cytosol)
   Genes: NOEMGP_11310 or NOEMGP_12045 or NOEMGP_12995
   KEGG R06917; MetaNetX MNXR110642

37. (2-naphthyl)methanol:NAD+ oxidoreductase (rxn04736_c0), EC 1.1.1.1
   NAD + (2-Naphthyl)methanol <-> H+ + NADH + 2-Naphthaldehyde  (cytosol)
   Genes: NOEMGP_11310 or NOEMGP_12045 or NOEMGP_12995
   KEGG R06927; MetaNetX MNXR110652

38. Trichloroethanol:NAD+ oxidoreductase (rxn04908_c0), EC 1.1.1.1
   H+ + NADH + Chloral hydrate -> H2O + NAD + Trichloroethanol  (cytosol)
   Genes: NOEMGP_11310 or NOEMGP_12045 or NOEMGP_12995
   KEGG R07105; MetaNetX MNXR110813

39. alcophosphamide:NAD+ oxidoreductase (rxn11809_c0), EC 1.1.1.1
   H+ + NADH + Aldophosphamide <-> NAD + Alcophosphamide  (cytosol)
   Genes: NOEMGP_11310 or NOEMGP_12045 or NOEMGP_12995
   KEGG R08281; MetaNetX MNXR111836

40. 2-phenyl-1,3-propanediol monocarbamate:NAD+ oxidoreductase (rxn11834_c0), EC 1.1.1.1
   NAD + 2-Phenyl-1,3-propanediol monocarbamate <-> H+ + NADH + 3-Carbamoyl-2-phenylpropionaldehyde  (cytosol)
   Genes: NOEMGP_11310 or NOEMGP_12045 or NOEMGP_12995
   KEGG R08306; MetaNetX MNXR111858

41. 4-hydroxy-5-phenyltetrahydro-1,3-oxazin-2-one:NAD+ oxidoreductase (rxn11838_c0), EC 1.1.1.1
   NAD + 4-Hydroxy-5-phenyltetrahydro-1,3-oxazin-2-one <-> H+ + NADH + 5-Phenyl-1,3-oxazinane-2,4-dione  (cytosol)
   Genes: NOEMGP_11310 or NOEMGP_12045 or NOEMGP_12995
   KEGG R08310; MetaNetX MNXR111862

42. trans-3-Chloro-2-propene-1-ol:NAD+ oxidoreductase (rxn14054_c0), EC 1.1.1.1
   NAD + trans-3-Chloro-2-propene-1-ol <-> H+ + NADH + 3-Chloroallyl aldehyde  (cytosol)
   Genes: NOEMGP_11310 or NOEMGP_12045 or NOEMGP_12995
   KEGG R05233; MetaNetX MNXR109409

43. cis-3-Chloro-2-propene-1-ol:NAD+ oxidoreductase (rxn14089_c0), EC 1.1.1.1
   NAD + cis-3-Chloro-2-propene-1-ol <-> H+ + NADH + cis-3-Chloroallyl aldehyde  (cytosol)
   Genes: NOEMGP_11310 or NOEMGP_12045 or NOEMGP_12995
   KEGG R05234; MetaNetX MNXR109410

44. ATP:D-fructose 6-phosphotransferase (rxn15081_c0), EC 2.7.1.4
   ATP + D-Fructose -> H+ + ADP + 6-O-phosphonato-beta-D-fructofuranose  (cytosol)
   Genes: NOEMGP_06225 or NOEMGP_15455

45. alpha-D-Glucose 6-phosphate ketol-isomerase (rxn15364_c0), EC 5.3.1.9
   6-O-phosphonato-alpha-D-glucopyranose <-> 6-O-phosphonato-beta-D-fructofuranose  (cytosol)
   Genes: NOEMGP_13320

46. ATP:alpha-D-glucose 6-phosphotransferase (rxn15249_c0), EC 2.7.1.1, 2.7.1.2
   ATP + ALPHA-D-GLUCOSE -> H+ + ADP + 6-O-phosphonato-alpha-D-glucopyranose  (cytosol)
   Genes: NOEMGP_13210

47. ATP:D-fructose 6-phosphotransferase (rxn15435_c0), EC 2.7.1.4
   ATP + FRUCTOSE -> H+ + ADP + 6-O-phosphonato-beta-D-fructofuranose  (cytosol)
   Genes: NOEMGP_06225 or NOEMGP_15455

48. Ribulose Phosphate 3 Epimerase (rxn33862_c0), EC 5.1.3.1
   L-ribulose-5-phosphate <-> L-Xylulose 5-phosphate  (cytosol)
   Genes: NOEMGP_01975